Cardiolipin Biosynthesis CL(i-12:0/a-17:0/i-17:0/i-21:0)[rac] (SMP0546815)

Organism: Bos taurus
Category: Metabolite Pathway / Metabolic
Propagated by homology from SMP0367535

Description:
Cardiolipin (CL) is an important component of the inner mitochondrial membrane where it constitutes about 20% of the total lipid composition. It is essential for the optimal function of numerous enzymes that are involved in mitochondrial energy metabolism (Wikipedia). Cardiolipin biosynthesis occurs mainly in the mitochondria, but there also exists an alternative synthesis route for CDP-diacylglycerol that takes place in the endoplasmic reticulum. This second route may supplement this pathway. All membrane-localized enzymes are coloured dark green in the image. First, dihydroxyacetone phosphate (or glycerone phosphate) from glycolysis is used by the cytosolic enzyme glycerol-3-phosphate dehydrogenase [NAD(+)] to synthesize sn-glycerol 3-phosphate. Second, the mitochondrial outer membrane enzyme glycerol-3-phosphate acyltransferase esterifies an acyl-group to the sn-1 position of sn-glycerol 3-phosphate to form 1-acyl-sn-glycerol 3-phosphate (lysophosphatidic acid or LPA). Third, the enzyme 1-acyl-sn-glycerol-3-phosphate acyltransferase converts LPA into phosphatidic acid (PA or 1,2-diacyl-sn-glycerol 3-phosphate) by esterifying an acyl-group to the sn-2 position of the glycerol backbone. PA is then transferred to the inner mitochondrial membrane to continue cardiolipin synthesis. Fourth, magnesium-dependent phosphatidate cytidylyltransferase catalyzes the conversion of PA into CDP-diacylglycerol. Fifth, CDP-diacylglycerol--glycerol-3-phosphate 3-phosphatidyltransferase synthesizes phosphatidylglycerophosphate (PGP). Sixth, phosphatidylglycerophosphatase and protein-tyrosine phosphatase dephosphorylates PGP to form phosphatidylglycerol (PG). Last, cardiolipin synthase catalyzes the synthesis of cardiolipin by transferring a phosphatidyl group from a second CDP-diacylglycerol to PG. It requires a divalent metal cation cofactor.

Reactions among these elements:
1. Dihydroxyacetone phosphate + NADH => Glycerol 3-phosphate + NAD; enzyme: Glycerol-3-phosphate dehydrogenase [NAD(+)], cytoplasmic (GPD1)
2. Isododecanoyl-CoA + Glycerol 3-phosphate => Coenzyme A + LysoPA(i-12:0/0:0); enzyme: Glycerol-3-phosphate acyltransferase
3. LysoPA(i-12:0/0:0) + Anteisoheptadecanoyl-CoA => PA(i-12:0/a-17:0) + Coenzyme A; enzyme: 1-Acyl-sn-glycerol-3-phosphate acyltransferase epsilon
4. Cytidine triphosphate + PA(i-12:0/a-17:0) => Pyrophosphate + CDP-DG(i-12:0/a-17:0); enzyme: Phosphatidate cytidylyltransferase 2
5. CDP-DG(i-12:0/a-17:0) + Glycerol 3-phosphate => PGP(i-12:0/a-17:0) + Cytidine monophosphate; enzyme: CDP-diacylglycerol--glycerol-3-phosphate 3-phosphatidyltransferase, mitochondrial

Proteins:
Glycerol-3-phosphate dehydrogenase [NAD(+)], cytoplasmic (GPD1, Q5EA88); Glycerol-3-phosphate dehydrogenase [NAD(+)], cytoplasmic (GPD1, Q2HJE6); Phosphatidate cytidylyltransferase 2 (CDS2, A0JNC1); CDP-diacylglycerol--glycerol-3-phosphate 3-phosphatidyltransferase, mitochondrial (PGS1, Q2KJ28); Glycerol-3-phosphate acyltransferase; 1-Acyl-sn-glycerol-3-phosphate acyltransferase epsilon; Phosphatidylglycerophosphatase and protein-tyrosine phosphatase 1; Cardiolipin synthase

Genes in the diagram:
GPAM, AGPAT4, PTPMT1, CRLS1

Metabolites:
Anteisoheptadecanoyl-CoA; CDP-DG(i-12:0/a-17:0); CDP-DG(i-17:0/i-21:0); Coenzyme A; Cytidine monophosphate; Cytidine triphosphate; Dihydroxyacetone phosphate; Glycerol 3-phosphate; Hydrogen Ion; Isododecanoyl-CoA; LysoPA(i-12:0/0:0); NAD; NADH; PA(i-12:0/a-17:0); PG(16:0/16:0); PGP(i-12:0/a-17:0); Phosphate; Pyrophosphate; Water

References:
PMID 16305752, PMID 16276094, PMID 19393038